# Biotin metabolism - Sulfitobacter sp. LC.270.F.C4
KEGG pathway slcz00780
Organism: Sulfitobacter sp. LC.270.F.C4 (Prokaryotes > Bacteria > Alphaproteobacteria > Sulfitobacter)
Projected from a reference pathway through KEGG orthologs, so not all of it need apply to this organism.
Only part of this genome's gene assignments is listed here.
Class: Metabolism > Metabolism of cofactors and vitamins

Biotin (vitamin H or vitamin B7) is the essential cofactor of biotin-dependent carboxylases, such as pyruvate carboxylase and acetyl-CoA carboxylase. Mammals cannot synthesize biotin, while in bacteria, fungi, and plants it is synthesized from pimelate thioester through different pathways. In E. coli and many organisms, pimelate thioester is derived from malonyl-ACP. The pathway starts with the methylation to malonyl-ACP methyl ester, followed by the fatty acid chain elongation cycle to form pimeloyl-ACP methyl ester, which is then demethylated to form pimeloyl-ACP. Pimeloyl-ACP is converted to biotin through the final four steps in the biotin bicyclic ring assembly, which are conserved among biotin-producing organisms. In B. subtilis, biotin is derived from pimeloyl-ACP formed by oxidative cleavage of long-chain acyl-ACPs. Some bacteria synthesize biotin from pimeloyl-CoA derived from pimelate. Biotin is covalently attached to biotin-dependent carboxylase by biotin protein ligase, also known as holocarboxylase synthase in mammals, to form an active holocarboxylase. After degradation of the biotinylated carboxylase into biocytin, it is further degraded by biotinidase to release free biotin, which is recycled in holocarboxylase synthesis. Biotin is catabolized by beta-oxidation of the valeric acid side chain or oxidation of sulfur in the heterocyclic ring.

Reactions:
Malonyl-[acp] methyl ester => 3-Ketoglutaryl-[acp] methyl ester. Malonyl-[acp] methyl ester + Malonyl-[acyl-carrier protein] <=> 3-Ketoglutaryl-[acp] methyl ester + CO2 + Acyl-carrier protein (R10115, EC 2.3.1.179, 2.3.1.41). Catalysed by 3-oxoacyl-[acyl-carrier-protein] synthase I: fabB (R1T45_17165); 3-oxoacyl-[acyl-carrier-protein] synthase II: fabF (R1T45_15105).
Glutaryl-[acp] methyl ester => 3-Ketopimeloyl-[acp] methyl ester. Glutaryl-[acp] methyl ester + Malonyl-[acyl-carrier protein] <=> 3-Ketopimeloyl-[acp] methyl ester + CO2 + Acyl-carrier protein (R10119, EC 2.3.1.179, 2.3.1.41). Catalysed by 3-oxoacyl-[acyl-carrier-protein] synthase I: fabB; 3-oxoacyl-[acyl-carrier-protein] synthase II: fabF.
